Fructose and Mannose Metabolism in Komagataella pastoris
Subsystem of Pichia pastoris genome-scale metabolic model (EricAntonGarcia/AlgorithmsRPP), a genome-scale metabolic model of Komagataella pastoris. It holds 9 reactions and 9 genes.

1. fructose-1-phosphate kinase, EC 2.7.1.56
   ATP + d-fructose 1-phosphate -> h+ + ADP + d-fructose 1,6-bisphosphate  (cytosol)

2. mannose-1-phosphate guanylyltransferase, EC 2.7.7.13
   h+ + GTP + d-mannose 1-phosphate -> diphosphate + gdp-d-mannose  (cytosol)
   Genes: PAS_chr2-1_0093 or PAS_chr3_0870

3. phosphomannomutase, EC 5.4.2.8
   d-mannose 1-phosphate <-> d-mannose 6-phosphate  (cytosol)
   Genes: PAS_chr2-2_0053

4. mannose 6-phosphate reductase
   h+ + NADPH + d-mannose 6-phosphate -> NADP+ + d-mannitol 1-phosphate  (cytosol)

5. mannose-1-phosphate phosphatase
   H2O + d-mannitol 1-phosphate -> phosphate + d-mannitol  (cytosol)

6. mannitol dehydrogenase
   nad+ + d-mannitol -> h+ + NADH + d-mannose  (cytosol)

7. mannose-6-phosphate isomerase, EC 5.3.1.8
   d-mannose 6-phosphate <-> d-fructose 6-phosphate  (cytosol)
   Genes: PAS_chr3_1115

8. 6-phosphofructo-2-kinase, EC 2.7.1.105
   ATP + d-fructose 6-phosphate -> h+ + ADP + beta-d-fructose 2,6-bisphosphate  (cytosol)
   Genes: PAS_chr2-1_0870 or PAS_chr2-2_0060 or PAS_chr4_0266 or PAS_FragB_0064

9. Fructose-2,6-bisphosphate 2-phosphatase, EC 3.1.3.46
   H2O + beta-d-fructose 2,6-bisphosphate -> phosphate + d-fructose 6-phosphate  (cytosol)
   Genes: PAS_chr2-1_0110 or PAS_chr2-1_0870

Genes: PAS_chr2-1_0110, PAS_chr2-1_0870, PAS_chr2-1_0093, PAS_chr3_0870, PAS_chr3_1115, PAS_chr2-2_0060, PAS_chr4_0266, PAS_FragB_0064, PAS_chr2-2_0053